Propanoate metabolism in an organism or community that the file does not name
Subsystem of Leaf371 (apachecolab/GEM-Generation-Pipeline), a genome-scale metabolic model of an organism or community that the file does not name. It holds 7 reactions and 6 genes.

reaction | equation | compartment | EC | gene rule | PMID
Acetoacetyl-CoA:acetate CoA-transferase | Acetoacetate + ATP + Coenzyme A → Acetoacetyl-CoA + AMP + Diphosphate | cytosol | 6.2.1.16 | WP_062595050.1 | -
Methylmalonyl-CoA epimerase | (R)-Methylmalonyl-CoA ⇌ (S)-Methylmalonyl-CoA | cytosol | 5.1.99.1 | - | -
Acetate-CoA ligase (ADP-forming) | ATP + Coenzyme A + Propionate (n-C3:0) → ADP + Phosphate + Propanoyl-CoA | cytosol | 6.2.1.13 | WP_062593584.1 or WP_062593932.1 | -
Propionyl-CoA carboxylase | ATP + Bicarbonate + Propanoyl-CoA → ADP + H+ + (S)-Methylmalonyl-CoA + Phosphate | cytosol | 6.4.1.3 | WP_062596783.1 | -
Phosphate acetyltransferase | Phosphate + Propanoyl-CoA → Coenzyme A + Propanoyl phosphate | cytosol | 2.3.1.222, 2.3.1.8 | WP_062592898.1 | -
Propionate kinase | ADP + Propanoyl phosphate ⇌ ATP + Propionate (n-C3:0) | cytosol | 2.7.2.15 | WP_156468149.1 | -
Acetyl-CoA synthase (propionate) | ATP + Coenzyme A + Propionate (n-C3:0) → AMP + Propanoyl-CoA + Diphosphate | cytosol | 6.2.1.17 | WP_062595050.1 | -

Genes: WP_062595050.1, WP_062593584.1, WP_062593932.1, WP_156468149.1, WP_062596783.1, WP_062592898.1